Terpenoid backbone biosynthesis in an organism that the file does not name
Subsystem of halo_keggmodel_40 (Halo-GEM), a genome-scale metabolic model of an organism that the file does not name. It holds 15 reactions and 14 genes.

- 2 Acetyl-CoA <=> CoA + Acetoacetyl-CoA in the system. Acetyl-CoA:acetyl-CoA C-acetyltransferase (EC 2.3.1.9), encoded by g2299 or g3280 or g3298 or g2206. Included by getKEGGModelFromOrganism (using HMMs)
- CTP + 2-C-Methyl-D-erythritol 4-phosphate <=> Diphosphate + 4-(Cytidine 5'-diphospho)-2-C-methyl-D-erythritol in the system. CTP: 2-C-Methyl-D-erythritol 4-phosphate cytidylyltransferase (EC 2.7.7.60), encoded by g1003 or g1002. Included by getKEGGModelFromOrganism (using HMMs)
- ATP + 4-(Cytidine 5'-diphospho)-2-C-methyl-D-erythritol <=> ADP + 2-Phospho-4-(cytidine 5'-diphospho)-2-C-methyl-D-erythritol in the system. ATP:4-(Cytidine 5'-diphospho)-2-C-methyl-D-erythritol 2-phosphotransferase (EC 2.7.1.148), encoded by g3160. Included by getKEGGModelFromOrganism (using HMMs)
- 2-Phospho-4-(cytidine 5'-diphospho)-2-C-methyl-D-erythritol <=> CMP + 2-C-Methyl-D-erythritol 2,4-cyclodiphosphate in the system. 2-Phospho-4-(cytidine 5'-diphospho)-2-C-methyl-D-erythritol CMP-lyase (cyclizing) (EC 4.6.1.12), encoded by g1002. Included by getKEGGModelFromOrganism (using HMMs)
- 2 Reduced ferredoxin + 2-C-Methyl-D-erythritol 2,4-cyclodiphosphate <=> H2O + 2 Oxidized ferredoxin + 1-Hydroxy-2-methyl-2-butenyl 4-diphosphate in the system. (E)-4-hydroxy-3-methylbut-2-en-1-yl-diphosphate:oxidized ferredoxin oxidoreductase (hydrating) (EC 1.17.7.1), encoded by g2607. Included by getKEGGModelFromOrganism (using HMMs)
- 2 H+ + 2 Reduced ferredoxin + 1-Hydroxy-2-methyl-2-butenyl 4-diphosphate <=> H2O + Isopentenyl diphosphate + 2 Oxidized ferredoxin in the system. isopentenyl-diphosphate:ferredoxin oxidoreductase (EC 1.17.7.4), encoded by g1335. Included by getKEGGModelFromOrganism (using HMMs)
- Isopentenyl diphosphate + Dimethylallyl diphosphate <=> Diphosphate + Geranyl diphosphate in the system. Dimethylallyl-diphosphate:isopentenyl-diphosphate dimethylallyltranstransferase (EC 2.5.1.1), encoded by g1735. Included by getKEGGModelFromOrganism (using HMMs)
- Isopentenyl diphosphate + Geranyl diphosphate <=> Diphosphate + trans,trans-Farnesyl diphosphate in the system. Geranyl-diphosphate:isopentenyl-diphosphate geranyltrans-transferase (EC 2.5.1.10), encoded by g1735. Included by getKEGGModelFromOrganism (using HMMs)
- Isopentenyl diphosphate + trans,trans-Farnesyl diphosphate <=> Diphosphate + Geranylgeranyl diphosphate in the system. trans,trans-Farnesyl-diphosphate:isopentenyl-diphosphate farnesyltranstransferase (EC 2.5.1.29), encoded by g1735. Included by getKEGGModelFromOrganism (using HMMs)
- 8 Isopentenyl diphosphate + trans,trans-Farnesyl diphosphate <=> 8 Diphosphate + di-trans,poly-cis-Undecaprenyl diphosphate in the system. (2E,6E)-farnesyl-diphosphate:isopentenyl-diphosphate cistransferase (adding 8 isopentenyl units) (EC 2.5.1.31), encoded by g2463. Included by getKEGGModelFromOrganism (using HMMs)
- 5 Isopentenyl diphosphate + trans,trans-Farnesyl diphosphate <=> 5 Diphosphate + all-trans-Octaprenyl diphosphate in the system. (2E,6E)-farnesyl-diphosphate:isopentenyl-diphosphate farnesyltranstransferase (adding 5 isopentenyl units) (EC 2.5.1.90), encoded by g2227. Included by getKEGGModelFromOrganism (using HMMs)
- H2O + 2 Oxidized ferredoxin + Dimethylallyl diphosphate <=> 2 H+ + 2 Reduced ferredoxin + 1-Hydroxy-2-methyl-2-butenyl 4-diphosphate in the system. dimethylallyl diphosphate:ferredoxin oxidoreductase (EC 1.17.7.4), encoded by g1335. Included by getKEGGModelFromOrganism (using HMMs)
- H2O + Oxidized flavodoxin + 1-Hydroxy-2-methyl-2-butenyl 4-diphosphate <=> Reduced flavodoxin + 2-C-Methyl-D-erythritol 2,4-cyclodiphosphate in the system. (E)-4-hydroxy-3-methylbut-2-en-1-yl-diphosphate:oxidized flavodoxin oxidoreductase (EC 1.17.7.3), encoded by g2607. Included by getKEGGModelFromOrganism (using HMMs)
- Pyruvate + D-Glyceraldehyde 3-phosphate <=> CO2 + 1-Deoxy-D-xylulose 5-phosphate in the system. 1-Deoxy-D-xylulose-5-phosphate pyruvate-lyase (carboxylating) (EC 2.2.1.7), encoded by g1736. Included by getKEGGModelFromOrganism (using HMMs)
- NADP+ + 2-C-Methyl-D-erythritol 4-phosphate <=> NADPH + H+ + 1-Deoxy-D-xylulose 5-phosphate in the system. 1-Deoxy-D-xylulose-5-phosphate isomeroreductase (EC 1.1.1.267), encoded by g2465. Included by getKEGGModelFromOrganism (using HMMs)

Genes: g2299, g3280, g3298, g2206, g1735, g1003, g1002, g3160, g1736, g2465, g1335, g2463, g2607, g2227